One subsystem of Path2Models BMID000000142619, a genome-scale metabolic model of Mycobacterium smegmatis JS623: 1 reaction and 1 gene.
The model assigns no subsystems; reactions are grouped by the KEGG pathway of their KEGG reaction, so a group may be only a fragment of its pathway. Arrows are two-way because the pipeline did not curate directions.

1. chorismate hydroxymutase, EC 5.4.4.2, 5.4.99.6
   chorismate(2-) <-> isochorismate(2-)  (intracellular)
   Genes: Mycsm_01428

Subsystem: Biosynthesis of siderophore group nonribosomal peptides